Purine catabolism in Vagococcus fluvialis bH819
Subsystem of AGORA2 Vagococcus fluvialis bH819, a genome-scale metabolic model of Vagococcus fluvialis bH819, version 2.01. It holds 12 reactions and 12 genes.

1. 5aizc decarboxylase, EC 4.1.1.21
   5-amino-1-(5-phospho-D-ribosyl)imidazole-4-carboxylate + H+ -> 5-amino-1-(5-phospho-D-ribosyl)imidazole + CO2  (cytosol)
   Genes: (FM121_RS01070 and (FM121_RS10495 or FM121_RS01065)) or (FM121_RS10495 or FM121_RS01065) or FM121_RS01070
   MetaNetX MNXR81638

2. Adenosine Deaminase, EC 3.5.4.4
   Adenosine + H2O + H+ -> Inosine + Ammonium  (cytosol)
   Genes: FM121_RS14300
   Rhea 24411; KEGG R01560; MetaNetX MNXR95432

3. Purine-Nucleoside Phosphorylase (Inosine), EC 2.4.2.1, 2.4.2.15
   Inosine + phosphate <-> Hypoxanthine + alpha-D-Ribose 1-phosphate  (cytosol)
   Genes: FM121_RS09505 or FM121_RS09500
   Rhea 27649; KEGG R01863; MetaNetX MNXR103347

4. Purine-Nucleoside Phosphorylase (Deoxyinosine), EC 2.4.2.1, 2.4.2.4
   Deoxyinosine + phosphate <-> 2-Deoxy-D-ribose 1-phosphate + Hypoxanthine  (cytosol)
   Genes: FM121_RS09500 or FM121_RS09505
   Rhea 27753; KEGG R02748; MetaNetX MNXR103348

5. Purine-Nucleoside Phosphorylase (Deoxyadenosine), EC 2.4.2.1
   2-deoxyadenosine + phosphate <-> 2-Deoxy-D-ribose 1-phosphate + Adenine  (cytosol)
   Genes: FM121_RS09500 or FM121_RS09505
   Rhea 27745; KEGG R02557; MetaNetX MNXR103344

6. Purine-Nucleoside Phosphorylase (Deoxyguanosine), EC 2.4.2.1, 2.4.2.4
   Deoxyguanosine + phosphate <-> 2-Deoxy-D-ribose 1-phosphate + Guanine  (cytosol)
   Genes: FM121_RS09500 or FM121_RS09505
   Rhea 27741; KEGG R01969; MetaNetX MNXR103346

7. Purine-Nucleoside Phosphorylase (Guanosine), EC 2.4.2.1, 2.4.2.15
   Guanosine + phosphate <-> Guanine + alpha-D-Ribose 1-phosphate  (cytosol)
   Genes: FM121_RS09500 or FM121_RS09505
   Rhea 13236; KEGG R02147; MetaNetX MNXR103345

8. allantoinase, EC 3.5.2.5
   Allantoin + H2O -> allantoate + H+  (cytosol)
   Genes: FM121_RS11205
   MetaNetX MNXR81659

9. 5-Nucleotidase (IMP), EC 3.1.3.5, 3.1.3.99
   H2O + IMP -> Inosine + phosphate  (cytosol)
   Genes: FM121_RS11260 or FM121_RS08330
   Rhea 27721; KEGG R01126; MetaNetX MNXR102030

10. ureidoglycolate dehydrogenase, EC 1.1.1.154
   NAD+ + (-)-Ureidoglycolate -> H+ + NADH + Oxalureate  (cytosol)
   Genes: FM121_RS11225
   MetaNetX MNXR5296

11. (S)-urdglyc[c]:nad[c]P+ oxidoreductase, EC 1.1.1.154
   NADP+ + (-)-Ureidoglycolate <-> H+ + NADPH + Oxalureate  (cytosol)
   Genes: FM121_RS11225
   MetaNetX MNXR6856

12. Xanthine phosphoribosyltransferase, reversible, EC 2.4.2.22, 2.4.2.8
   Diphosphate + Xanthosine 5-phosphate <-> 5-Phospho-alpha-D-ribose 1-diphosphate + Xanthine  (cytosol)
   Genes: FM121_RS08250 or FM121_RS10490
   MetaNetX MNXR70076